filtered-Reactions.tbl (DriesClose/Validation-PaRMMoSaHN): L-tryptophan degradation VIII (to tryptophol)
Organism: an organism or community that the file does not name
3 reactions and 3 genes.

1. L-Tryptophan:2-oxoglutarate aminotransferase (rxn00483_c0), EC 2.6.1.1, 2.6.1.57, 2.6.1.27
   2-Oxoglutarate + L-Tryptophan <-> L-Glutamate + Indolepyruvate  (cytosol)
   Genes: BCPNCO_02110 or BCPNCO_09390

2. 5-Hydroxy-L-tryptophan:2-oxoglutarate aminotransferase (rxn01947_c0), EC 2.6.1.1, 2.6.1.57, 2.6.1.27
   2-Oxoglutarate + 5-Hydroxy-L-tryptophan <-> L-Glutamate + 5-Hydroxyindolepyruvate  (cytosol)
   Genes: BCPNCO_02110 or BCPNCO_09390

3. 3-(indol-3-yl)pyruvate carboxy-lyase [(2-indol-3-yl)acetaldehyde-forming] (rxn01450_c0), EC 4.1.1.74
   H+ + Indolepyruvate -> CO2 + Indoleacetaldehyde  (cytosol)
   Genes: BCPNCO_19235

Genes: BCPNCO_02110, BCPNCO_09390, BCPNCO_19235